SRR22360833_bin.12 (ParkinsonLab/Chicken_microbiome), a genome-scale metabolic model of an organism or community that the file does not name: subsystems with one or two reactions (part 2 of 2)

pentose phosphate pathway (non-oxidative branch)
1. sedoheptulose-7-phosphate:D-glyceraldehyde-3-phosphate glyceronetransferase (rxn01333_c0), EC 2.2.1.2
   Glyceraldehyde3-phosphate + Sedoheptulose7-phosphate <=> D-fructose-6-phosphate + D-Erythrose4-phosphate  (cytosol)
   Genes: k141_129290_24646_24134

formaldehyde assimilation II (assimilatory RuMP Cycle)
1. sedoheptulose-7-phosphate:D-glyceraldehyde-3-phosphate glyceronetransferase (rxn01333_c0), EC 2.2.1.2
   Glyceraldehyde3-phosphate + Sedoheptulose7-phosphate <=> D-fructose-6-phosphate + D-Erythrose4-phosphate  (cytosol)
   Genes: k141_129290_24646_24134
2. ATP:D-tagatose-6-phosphate 1-phosphotransferase (rxn02314_c0), EC 2.7.1.56
   ATP + D-Tagatose 6-phosphate => H+ + ADP + D-Tagatose 1,6-biphosphate  (cytosol)

L-rhamnose degradation I
1. ATP:L-xylulose 1-phosphotransferase (rxn01390_c0), EC 2.7.1.5
   ATP + L-Lyxulose => H+ + ADP + L-Xylulose 1-phosphate  (cytosol)
   Genes: k141_92424_908_2326
2. ATP:L-rhamnulose 1-phosphotransferase (rxn02161_c0), EC 2.7.1.5
   ATP + L-Rhamnulose => H+ + ADP + L-Rhamnulose 1-phosphate  (cytosol)
   Genes: k141_92424_908_2326

L-lysine biosynthesis V
1. L-2-Aminoadipate:2-oxoglutarate aminotransferase (rxn01423_c0), EC 2.6.1.39
   2-Oxoglutarate + L-2-Aminoadipate <=> L-Glutamate + 2-Oxoadipate  (cytosol)
   Genes: k141_19192_19002_20138

L-lysine degradation V
1. L-2-Aminoadipate:2-oxoglutarate aminotransferase (rxn01423_c0), EC 2.6.1.39
   2-Oxoglutarate + L-2-Aminoadipate <=> L-Glutamate + 2-Oxoadipate  (cytosol)
   Genes: k141_19192_19002_20138

heparin degradation
1. N-Sulfo-D-glucosamine sulfohydrolase (rxn01441_c0), EC 3.10.1.1
   H2O + N-Sulfo-D-glucosamine => Sulfate + GLUM  (cytosol)
   Genes: k141_59239_3380_4705
2. N-Sulfo-D-glucosamine sulfohydrolase (rxn15286_c0), EC 3.10.1.1
   H2O + N-Sulfo-D-glucosamine => Sulfate + beta-D-Glucosamine  (cytosol)
   Genes: k141_59239_3380_4705

heparan sulfate degradation
1. N-Sulfo-D-glucosamine sulfohydrolase (rxn01441_c0), EC 3.10.1.1
   H2O + N-Sulfo-D-glucosamine => Sulfate + GLUM  (cytosol)
   Genes: k141_59239_3380_4705
2. N-Sulfo-D-glucosamine sulfohydrolase (rxn15286_c0), EC 3.10.1.1
   H2O + N-Sulfo-D-glucosamine => Sulfate + beta-D-Glucosamine  (cytosol)
   Genes: k141_59239_3380_4705

fructose degradation
1. ATP:D-fructose-1-phosphate 6-phosphotransferase (rxn01492_c0), EC 2.7.1.56
   ATP + D-fructose-1-phosphate => H+ + ADP + D-fructose-1,6-bisphosphate  (cytosol)
   Genes: k141_117388_1373_2260
2. ATP:D-tagatose-6-phosphate 1-phosphotransferase (rxn02314_c0), EC 2.7.1.56
   ATP + D-Tagatose 6-phosphate => H+ + ADP + D-Tagatose 1,6-biphosphate  (cytosol)

D-arabinose degradation I
1. ATP:L-fuculose 1-phosphotransferase (rxn02319_c0), EC 2.7.1.51
   ATP + L-Fuculose => H+ + ADP + L-Fuculose1-phosphate  (cytosol)
   Genes: k141_92424_893_2326 or k141_96430_2193_664
2. L-Fuculose-1-phosphate lactaldehyde-lyase (rxn01620_c0), EC 4.1.2.17
   L-Fuculose1-phosphate <=> Glycerone-phosphate + L-Lactaldehyde  (cytosol)
   Genes: k141_129290_10133_9489

fucose degradation
1. ATP:L-fuculose 1-phosphotransferase (rxn02319_c0), EC 2.7.1.51
   ATP + L-Fuculose => H+ + ADP + L-Fuculose1-phosphate  (cytosol)
   Genes: k141_92424_893_2326 or k141_96430_2193_664
2. L-Fuculose-1-phosphate lactaldehyde-lyase (rxn01620_c0), EC 4.1.2.17
   L-Fuculose1-phosphate <=> Glycerone-phosphate + L-Lactaldehyde  (cytosol)
   Genes: k141_129290_10133_9489

lactate biosynthesis (archaea)
1. L-Fuculose-1-phosphate lactaldehyde-lyase (rxn01620_c0), EC 4.1.2.17
   L-Fuculose1-phosphate <=> Glycerone-phosphate + L-Lactaldehyde  (cytosol)
   Genes: k141_129290_10133_9489

PWY-8440
1. L-Fuculose-1-phosphate lactaldehyde-lyase (rxn01620_c0), EC 4.1.2.17
   L-Fuculose1-phosphate <=> Glycerone-phosphate + L-Lactaldehyde  (cytosol)
   Genes: k141_129290_10133_9489

L-lysine biosynthesis III
1. L-Aspartate-4-semialdehyde hydro-lyase (adding pyruvate and cyclizing) (rxn01644_c0), EC 4.3.3.7, 4.2.1.52
   Pyruvate + L-Aspartate4-semialdehyde => H2O + H+ + (2S,4S)-4-Hydroxy-2,3,4,5-tetrahydrodipicolinate  (cytosol)
   Genes: k141_140378_10361_9483

dipicolinate biosynthesis
1. L-Aspartate-4-semialdehyde hydro-lyase (adding pyruvate and cyclizing) (rxn01644_c0), EC 4.3.3.7, 4.2.1.52
   Pyruvate + L-Aspartate4-semialdehyde => H2O + H+ + (2S,4S)-4-Hydroxy-2,3,4,5-tetrahydrodipicolinate  (cytosol)
   Genes: k141_140378_10361_9483

NAD salvage pathway II (PNC IV cycle)
1. Nicotinamide-D-ribonucleotide amidohydrolase (rxn01669_c0), EC 3.5.1.42
   H2O + Nicotinamide ribonucleotide => NH3 + Nicotinate ribonucleotide  (cytosol)
   Genes: k141_61347_263_1522

glycerol degradation III
1. Propane-1,3-diol:NAD+ 1-oxidoreductase (rxn01710_c0), EC 1.1.1.1
   H+ + NADH + Propanal <=> NAD + Optal  (cytosol)
   Genes: k141_72494_15860_14844

1,2-propanediol biosynthesis from lactate (engineered)
1. Propane-1,2-diol:NAD+ 1-oxidoreductase (rxn01879_c0), EC 1.1.1.21, 1.1.1.139
   NADP + 1,2-Propanediol <=> H+ + NADPH + Lactaldehyde  (cytosol)
   Genes: k141_166731_14688_15521
2. Propane-1,2-diol:NAD+ 1-oxidoreductase (rxn15345_c0), EC 1.1.1.21, 1.1.1.139
   NADP + (2S)-propane-1,2-diol <=> H+ + NADPH + L-Lactaldehyde  (cytosol)
   Genes: k141_166731_14688_15521

m-cresol degradation
1. Phenylethylalcohol:NAD+ oxidoreductase (rxn01902_c0), EC 1.1.1.1
   NAD + 2-phenylethanol <=> H+ + NADH + alpha-Tolualdehyde  (cytosol)
   Genes: k141_72494_15860_14844
2. 4-Hydroxyphenylethanol:NAD+ oxidoreductase (rxn02996_c0), EC 1.1.1.1
   NAD + Tyrosol <=> H+ + NADH + 4-Hydroxyphenylacetaldehyde  (cytosol)
   Genes: k141_72494_15860_14844

1,3-dimethylbenzene degradation to 3-methylbenzoate
1. Phenylethylalcohol:NAD+ oxidoreductase (rxn01902_c0), EC 1.1.1.1
   NAD + 2-phenylethanol <=> H+ + NADH + alpha-Tolualdehyde  (cytosol)
   Genes: k141_72494_15860_14844
2. 4-Hydroxyphenylethanol:NAD+ oxidoreductase (rxn02996_c0), EC 1.1.1.1
   NAD + Tyrosol <=> H+ + NADH + 4-Hydroxyphenylacetaldehyde  (cytosol)
   Genes: k141_72494_15860_14844

1,4-dimethylbenzene degradation to 4-methylbenzoate
1. Phenylethylalcohol:NAD+ oxidoreductase (rxn01902_c0), EC 1.1.1.1
   NAD + 2-phenylethanol <=> H+ + NADH + alpha-Tolualdehyde  (cytosol)
   Genes: k141_72494_15860_14844
2. 4-Hydroxyphenylethanol:NAD+ oxidoreductase (rxn02996_c0), EC 1.1.1.1
   NAD + Tyrosol <=> H+ + NADH + 4-Hydroxyphenylacetaldehyde  (cytosol)
   Genes: k141_72494_15860_14844

3-chlorotoluene degradation II
1. Phenylethylalcohol:NAD+ oxidoreductase (rxn01902_c0), EC 1.1.1.1
   NAD + 2-phenylethanol <=> H+ + NADH + alpha-Tolualdehyde  (cytosol)
   Genes: k141_72494_15860_14844
2. 4-Hydroxyphenylethanol:NAD+ oxidoreductase (rxn02996_c0), EC 1.1.1.1
   NAD + Tyrosol <=> H+ + NADH + 4-Hydroxyphenylacetaldehyde  (cytosol)
   Genes: k141_72494_15860_14844

2,5-xylenol and 3,5-xylenol degradation
1. Phenylethylalcohol:NAD+ oxidoreductase (rxn01902_c0), EC 1.1.1.1
   NAD + 2-phenylethanol <=> H+ + NADH + alpha-Tolualdehyde  (cytosol)
   Genes: k141_72494_15860_14844
2. 4-Hydroxyphenylethanol:NAD+ oxidoreductase (rxn02996_c0), EC 1.1.1.1
   NAD + Tyrosol <=> H+ + NADH + 4-Hydroxyphenylacetaldehyde  (cytosol)
   Genes: k141_72494_15860_14844

toluene degradation to benzoate
1. Phenylethylalcohol:NAD+ oxidoreductase (rxn01902_c0), EC 1.1.1.1
   NAD + 2-phenylethanol <=> H+ + NADH + alpha-Tolualdehyde  (cytosol)
   Genes: k141_72494_15860_14844
2. 4-Hydroxyphenylethanol:NAD+ oxidoreductase (rxn02996_c0), EC 1.1.1.1
   NAD + Tyrosol <=> H+ + NADH + 4-Hydroxyphenylacetaldehyde  (cytosol)
   Genes: k141_72494_15860_14844

D-arabinose degradation IV
1. D-Arabinonate hydro-lyase (rxn02172_c0), EC 4.2.1.5
   D-Arabinonate => H2O + 2-Dehydro-3-deoxy-D-xylonate  (cytosol)
   Genes: k141_129290_7949_6642

tetrapyrrole biosynthesis I (from glutamate)
1. Hydroxymethylbilane hydro-lyase(cyclizing) (rxn02264_c0), EC 4.2.1.75
   Hydroxymethylbilane <=> H2O + UroporphyrinogenIII  (cytosol)
   Genes: k141_13436_5799_7244
2. L-Glutamate:tRNA(Glu) ligase (AMP-forming) (rxn06937_c0), EC 6.1.1.17
   ATP + L-Glutamate + tRNA-Glu => PPi + AMP + H+ + L-Glutamyl-tRNA-Glu  (cytosol)
   Genes: k141_63648_1070_2407

tetrapyrrole biosynthesis II (from glycine)
1. Hydroxymethylbilane hydro-lyase(cyclizing) (rxn02264_c0), EC 4.2.1.75
   Hydroxymethylbilane <=> H2O + UroporphyrinogenIII  (cytosol)
   Genes: k141_13436_5799_7244

galactitol degradation
1. ATP:D-tagatose-6-phosphate 1-phosphotransferase (rxn02314_c0), EC 2.7.1.56
   ATP + D-Tagatose 6-phosphate => H+ + ADP + D-Tagatose 1,6-biphosphate  (cytosol)

lactose and galactose degradation I
1. ATP:D-tagatose-6-phosphate 1-phosphotransferase (rxn02314_c0), EC 2.7.1.56
   ATP + D-Tagatose 6-phosphate => H+ + ADP + D-Tagatose 1,6-biphosphate  (cytosol)

chondroitin sulfate degradation I (bacterial)
1. 4-Deoxy-beta-D-gluc-4-enuronosyl-(1,3)-N-acetyl-D-galactosamine-6-sulfate 6-sulfohydrolase (rxn02512_c0), EC 3.1.6.10
   H2O + 4-Deoxy-beta-D-gluc-4-enuronosyl-(1,3)-N-acetyl-D-galactosamine 6-sulfate => H+ + Sulfate + 4-Deoxy-beta-D-gluc-4-enuronosyl-(1,3)-N-acetyl-D-galactosamine  (cytosol)
   Genes: k141_111081_7717_8829

S-methyl-5'-thioadenosine degradation I
1. ATP:S5-methyl-5-thio-D-ribose 1-phosphotransferase (rxn02894_c0), EC 2.7.1.100
   ATP + 5-Methylthio-D-ribose => H+ + ADP + methylthioribose-1-phosphate  (cytosol)
   Genes: k141_129290_20094_18961
2. S-methyl-5-thioribose kinase (rxn90084_c0), EC 2.7.1.100
   ATP + 5'-deoxyribose => H+ + ADP + 5-Deoxyribose-1-phosphate  (cytosol)
   Genes: k141_129290_20094_18961

5'-deoxyadenosine degradation II
1. ATP:S5-methyl-5-thio-D-ribose 1-phosphotransferase (rxn02894_c0), EC 2.7.1.100
   ATP + 5-Methylthio-D-ribose => H+ + ADP + methylthioribose-1-phosphate  (cytosol)
   Genes: k141_129290_20094_18961
2. S-methyl-5-thioribose kinase (rxn90084_c0), EC 2.7.1.100
   ATP + 5'-deoxyribose => H+ + ADP + 5-Deoxyribose-1-phosphate  (cytosol)
   Genes: k141_129290_20094_18961

adenosylcobalamin biosynthesis from adenosylcobinamide-GDP I
1. Nicotinate-nucleotide:dimethylbenzimidazole phospho-D-ribosyltransferase (rxn02897_c0), EC 2.4.2.21
   Nicotinate ribonucleotide + Dimethylbenzimidazole <=> H+ + Niacin + alpha-Ribazole 5'-phosphate  (cytosol)
   Genes: k141_153779_12620_13582
2. Nicotinate-nucleotide 5-hydroxybenzimidazole phosphoribosyltransferase (rxn10582_c0), EC 2.4.2.21
   Nicotinate ribonucleotide + 5-hydroxybenzimidazole => H+ + Niacin + N1-(5-Phospho-alpha-D-ribosyl)-5-hydroxybenzimidazole  (cytosol)
   Genes: k141_153779_12620_13582

adeninyl adenosylcobamide biosynthesis from adenosylcobinamide-GDP
1. Nicotinate-nucleotide:dimethylbenzimidazole phospho-D-ribosyltransferase (rxn02897_c0), EC 2.4.2.21
   Nicotinate ribonucleotide + Dimethylbenzimidazole <=> H+ + Niacin + alpha-Ribazole 5'-phosphate  (cytosol)
   Genes: k141_153779_12620_13582
2. Nicotinate-nucleotide 5-hydroxybenzimidazole phosphoribosyltransferase (rxn10582_c0), EC 2.4.2.21
   Nicotinate ribonucleotide + 5-hydroxybenzimidazole => H+ + Niacin + N1-(5-Phospho-alpha-D-ribosyl)-5-hydroxybenzimidazole  (cytosol)
   Genes: k141_153779_12620_13582

2-methyladeninyl adenosylcobamide biosynthesis from adenosylcobinamide-GDP
1. Nicotinate-nucleotide:dimethylbenzimidazole phospho-D-ribosyltransferase (rxn02897_c0), EC 2.4.2.21
   Nicotinate ribonucleotide + Dimethylbenzimidazole <=> H+ + Niacin + alpha-Ribazole 5'-phosphate  (cytosol)
   Genes: k141_153779_12620_13582
2. Nicotinate-nucleotide 5-hydroxybenzimidazole phosphoribosyltransferase (rxn10582_c0), EC 2.4.2.21
   Nicotinate ribonucleotide + 5-hydroxybenzimidazole => H+ + Niacin + N1-(5-Phospho-alpha-D-ribosyl)-5-hydroxybenzimidazole  (cytosol)
   Genes: k141_153779_12620_13582

5-methoxy-6-methylbenzimidazolyl adenosylcobamide biosynthesis from adenosylcobinamide-GDP
1. Nicotinate-nucleotide:dimethylbenzimidazole phospho-D-ribosyltransferase (rxn02897_c0), EC 2.4.2.21
   Nicotinate ribonucleotide + Dimethylbenzimidazole <=> H+ + Niacin + alpha-Ribazole 5'-phosphate  (cytosol)
   Genes: k141_153779_12620_13582
2. Nicotinate-nucleotide 5-hydroxybenzimidazole phosphoribosyltransferase (rxn10582_c0), EC 2.4.2.21
   Nicotinate ribonucleotide + 5-hydroxybenzimidazole => H+ + Niacin + N1-(5-Phospho-alpha-D-ribosyl)-5-hydroxybenzimidazole  (cytosol)
   Genes: k141_153779_12620_13582

5-methoxybenzimidazolyl adenosylcobamide biosynthesis from adenosylcobinamide-GDP
1. Nicotinate-nucleotide:dimethylbenzimidazole phospho-D-ribosyltransferase (rxn02897_c0), EC 2.4.2.21
   Nicotinate ribonucleotide + Dimethylbenzimidazole <=> H+ + Niacin + alpha-Ribazole 5'-phosphate  (cytosol)
   Genes: k141_153779_12620_13582
2. Nicotinate-nucleotide 5-hydroxybenzimidazole phosphoribosyltransferase (rxn10582_c0), EC 2.4.2.21
   Nicotinate ribonucleotide + 5-hydroxybenzimidazole => H+ + Niacin + N1-(5-Phospho-alpha-D-ribosyl)-5-hydroxybenzimidazole  (cytosol)
   Genes: k141_153779_12620_13582

5-methylbenzimidazolyl adenosylcobamide biosynthesis from adenosylcobinamide-GDP
1. Nicotinate-nucleotide:dimethylbenzimidazole phospho-D-ribosyltransferase (rxn02897_c0), EC 2.4.2.21
   Nicotinate ribonucleotide + Dimethylbenzimidazole <=> H+ + Niacin + alpha-Ribazole 5'-phosphate  (cytosol)
   Genes: k141_153779_12620_13582
2. Nicotinate-nucleotide 5-hydroxybenzimidazole phosphoribosyltransferase (rxn10582_c0), EC 2.4.2.21
   Nicotinate ribonucleotide + 5-hydroxybenzimidazole => H+ + Niacin + N1-(5-Phospho-alpha-D-ribosyl)-5-hydroxybenzimidazole  (cytosol)
   Genes: k141_153779_12620_13582

5-hydroxybenzimidazolyl adenosylcobamide biosynthesis from adenosylcobinamide-GDP
1. Nicotinate-nucleotide:dimethylbenzimidazole phospho-D-ribosyltransferase (rxn02897_c0), EC 2.4.2.21
   Nicotinate ribonucleotide + Dimethylbenzimidazole <=> H+ + Niacin + alpha-Ribazole 5'-phosphate  (cytosol)
   Genes: k141_153779_12620_13582
2. Nicotinate-nucleotide 5-hydroxybenzimidazole phosphoribosyltransferase (rxn10582_c0), EC 2.4.2.21
   Nicotinate ribonucleotide + 5-hydroxybenzimidazole => H+ + Niacin + N1-(5-Phospho-alpha-D-ribosyl)-5-hydroxybenzimidazole  (cytosol)
   Genes: k141_153779_12620_13582

benzimidazolyl adenosylcobamide biosynthesis from adenosylcobinamide-GDP
1. Nicotinate-nucleotide:dimethylbenzimidazole phospho-D-ribosyltransferase (rxn02897_c0), EC 2.4.2.21
   Nicotinate ribonucleotide + Dimethylbenzimidazole <=> H+ + Niacin + alpha-Ribazole 5'-phosphate  (cytosol)
   Genes: k141_153779_12620_13582
2. Nicotinate-nucleotide 5-hydroxybenzimidazole phosphoribosyltransferase (rxn10582_c0), EC 2.4.2.21
   Nicotinate ribonucleotide + 5-hydroxybenzimidazole => H+ + Niacin + N1-(5-Phospho-alpha-D-ribosyl)-5-hydroxybenzimidazole  (cytosol)
   Genes: k141_153779_12620_13582

pyridoxal 5'-phosphate biosynthesis I
1. 3-Phosphoserine:2-oxoglutarate aminotransferase (rxn02914_c0), EC 2.6.1.52
   2-Oxoglutarate + phosphoserine <=> L-Glutamate + 3-Phosphonooxypyruvate  (cytosol)
   Genes: k141_159489_3095_2025
2. O-Phospho-4-hydroxy-L-threonine:2-oxoglutarate aminotransferase (rxn03445_c0), EC 2.6.1.52
   2-Oxoglutarate + 4-(Phosphonooxy)-threonine <=> L-Glutamate + 2-Oxo-3-hydroxy-4-phosphobutanoate  (cytosol)
   Genes: k141_159489_3095_2025

L-serine biosynthesis I
1. 3-Phosphoserine:2-oxoglutarate aminotransferase (rxn02914_c0), EC 2.6.1.52
   2-Oxoglutarate + phosphoserine <=> L-Glutamate + 3-Phosphonooxypyruvate  (cytosol)
   Genes: k141_159489_3095_2025
2. O-Phospho-4-hydroxy-L-threonine:2-oxoglutarate aminotransferase (rxn03445_c0), EC 2.6.1.52
   2-Oxoglutarate + 4-(Phosphonooxy)-threonine <=> L-Glutamate + 2-Oxo-3-hydroxy-4-phosphobutanoate  (cytosol)
   Genes: k141_159489_3095_2025

L-arginine degradation II (AST pathway)
1. N2-succinyl-L-ornithine:2-oxoglutarate 5-aminotransferase (rxn02944_c0), EC 2.6.1.81
   2-Oxoglutarate + N2-Succinyl-L-ornithine <=> L-Glutamate + N-Succinyl-L-glutamate 5-semialdehyde  (cytosol)
   Genes: k141_103757_1177_2337

UDP-N,N'-diacetylbacillosamine biosynthesis
1. UDP-2-acetamido-4-amino-2,4,6-trideoxyglucose:2-oxoglutarate aminotransferase (rxn03122_c0), EC 2.6.1.34, 2.6.1.91
   2-Oxoglutarate + UDP-2-acetamido-4-amino-2,4,6-trideoxyglucose <=> L-Glutamate + UDP-2-acetamido-4-dehydro-2,6-dideoxyglucose  (cytosol)
   Genes: k141_191686_7188_8324

CMP-diacetamido-8-epilegionaminic acid biosynthesis
1. UDP-2-acetamido-4-amino-2,4,6-trideoxyglucose:2-oxoglutarate aminotransferase (rxn03122_c0), EC 2.6.1.34, 2.6.1.91
   2-Oxoglutarate + UDP-2-acetamido-4-amino-2,4,6-trideoxyglucose <=> L-Glutamate + UDP-2-acetamido-4-dehydro-2,6-dideoxyglucose  (cytosol)
   Genes: k141_191686_7188_8324

D-galactarate degradation II
1. galactarate hydro-lyase (5-dehydro-4-deoxy-D-glucarate-forming) (rxn03887_c0), EC 4.2.1.42
   D-Mucic acid => H2O + 5-Dehydro-4-deoxy-D-glucarate  (cytosol)
   Genes: k141_129290_8087_6615

dTDP-3-acetamido-3,6-dideoxy-alpha-D-glucose biosynthesis
1. dTDP-3-amino-3,6-dideoxy-alpha-D-glucopyranose:2-oxoglutarate aminotransferase (rxn04285_c0), EC 2.6.1.89
   L-Glutamate + dTDP-3-oxo-6-deoxy-D-glucose <=> 2-Oxoglutarate + dTDP-3-amino-3,6-dideoxy-D-glucose  (cytosol)
   Genes: k141_22530_12058_13062

dTDP-alpha-D-mycaminose biosynthesis
1. dTDP-3-amino-3,6-dideoxy-alpha-D-glucopyranose:2-oxoglutarate aminotransferase (rxn04285_c0), EC 2.6.1.89
   L-Glutamate + dTDP-3-oxo-6-deoxy-D-glucose <=> 2-Oxoglutarate + dTDP-3-amino-3,6-dideoxy-D-glucose  (cytosol)
   Genes: k141_22530_12058_13062

adenosylcobinamideGDP salvage from cobinamide II
1. adenosylcobyric acid:(R)-1-aminopropan-2-yl phosphate ligase (rxn04384_c0), EC 6.3.1.10
   ATP + Adenosylcobyric acid + (R)-1-Aminopropan-2-yl phosphate => H+ + ADP + Phosphate + Adenosyl cobinamide phosphate  (cytosol)
   Genes: k141_153779_15889_16755
2. adenosylcobyric acid:(R)-1-aminopropan-2-ol ligase (ADP-forming) (rxn05054_c0), EC 6.3.1.10
   ATP + Adenosylcobyric acid + 1-Aminopropan-2-ol => H+ + ADP + Phosphate + Adenosyl cobinamide  (cytosol)
   Genes: k141_153779_15889_16755

aminopropanol phosphate biosynthesis I
1. L-threonine-O-3-phosphate carboxy-lyase (rxn04385_c0), EC 4.1.1.81
   H+ + L-Threonine phosphate => CO2 + (R)-1-Aminopropan-2-yl phosphate  (cytosol)
   Genes: k141_153779_16850_17893

pyrimidine deoxyribonucleotides de novo biosynthesis III
1. 5,10-methylenetetrahydrofolate,NADPH:dUMP C-methyltransferase (rxn04464_c0), EC 2.1.1.148
   dUMP + 5-10-Methylenetetrahydrofolate + FADH2 => H+ + Tetrahydrofolate + FAD + dTMP  (cytosol)
   Genes: k141_76667_5050_4289

arsenate detoxification I
1. phosphate-transporting ATPase (rxn05145_c0), EC 3.6.3.27, 3.A.1.7.-, 7.3.2.1
   H2O [cytosol] + ATP [cytosol] + Phosphate [extracellular space] => H+ [cytosol] + ADP [cytosol] + 2 Phosphate [cytosol]
   Genes: k141_79569_3952_2900
2. ATP phosphohydrolase (ferric-ion-transporting) (rxn05195_c0), EC 3.6.3.30, 7.2.2.e
   H2O [cytosol] + ATP [cytosol] + fe3 [extracellular space] => H+ [cytosol] + ADP [cytosol] + Phosphate [cytosol] + fe3 [cytosol]
   Genes: k141_102710_3546_2230 or k141_12214_7713_5992 or k141_56592_4636_6384 or k141_79569_3961_2939

PI-ABC-TRANS
1. phosphate-transporting ATPase (rxn05145_c0), EC 3.6.3.27, 3.A.1.7.-, 7.3.2.1
   H2O [cytosol] + ATP [cytosol] + Phosphate [extracellular space] => H+ [cytosol] + ADP [cytosol] + 2 Phosphate [cytosol]
   Genes: k141_79569_3952_2900

EXC-STARCH-N27
1. Maltose-ABC transport (rxn05170_c0), EC 3.6.3.18, 3.6.3.19, 3.A.1.1.-
   H2O [cytosol] + ATP [cytosol] + Maltose [extracellular space] => H+ [cytosol] + ADP [cytosol] + Phosphate [cytosol] + Maltose [cytosol]
   Genes: k141_50762_11704_10235 or k141_79569_3961_2942
2. ATP phosphohydrolase (disaccharide-importing) (rxn05608_c0), EC 3.6.3.18, 7.5.2.2
   H2O [cytosol] + ATP [cytosol] + Amylotriose [extracellular space] => H+ [cytosol] + ADP [cytosol] + Phosphate [cytosol] + Amylotriose [cytosol]
   Genes: k141_79569_3952_2900

arsenate detoxification III (mycothiol)
1. ATP phosphohydrolase (ferric-ion-transporting) (rxn05195_c0), EC 3.6.3.30, 7.2.2.e
   H2O [cytosol] + ATP [cytosol] + fe3 [extracellular space] => H+ [cytosol] + ADP [cytosol] + Phosphate [cytosol] + fe3 [cytosol]
   Genes: k141_102710_3546_2230 or k141_12214_7713_5992 or k141_56592_4636_6384 or k141_79569_3961_2939

arsenate detoxification II
1. ATP phosphohydrolase (ferric-ion-transporting) (rxn05195_c0), EC 3.6.3.30, 7.2.2.e
   H2O [cytosol] + ATP [cytosol] + fe3 [extracellular space] => H+ [cytosol] + ADP [cytosol] + Phosphate [cytosol] + fe3 [cytosol]
   Genes: k141_102710_3546_2230 or k141_12214_7713_5992 or k141_56592_4636_6384 or k141_79569_3961_2939

roxarsone degradation I
1. ATP phosphohydrolase (ferric-ion-transporting) (rxn05195_c0), EC 3.6.3.30, 7.2.2.e
   H2O [cytosol] + ATP [cytosol] + fe3 [extracellular space] => H+ [cytosol] + ADP [cytosol] + Phosphate [cytosol] + fe3 [cytosol]
   Genes: k141_102710_3546_2230 or k141_12214_7713_5992 or k141_56592_4636_6384 or k141_79569_3961_2939

molybdenum cofactor biosynthesis
1. ATP phosphohydrolase (molybdate-importing) (rxn05619_c0), EC 3.6.3.29, 3.A.1.8.-
   H2O [cytosol] + ATP [cytosol] + Molybdate [extracellular space] => H+ [cytosol] + ADP [cytosol] + Phosphate [cytosol] + Molybdate [cytosol]
   Genes: k141_79569_3952_2900

L-homocysteine biosynthesis
1. O3-acetyl-L-serine:thiosulfate 2-amino-2-carboxyethyltransferase (reducing, L-cysteine-forming) (rxn05733_c0), EC 2.5.1.47
   O-Acetyl-L-serine + H2S2O3 + trdrd => H+ + Acetate + L-Cysteine + trdox + Sulfite  (cytosol)
   Genes: k141_146053_1265_2191

S-methyl-5-thio-alpha-D-ribose 1-phosphate degradation II
1. O3-acetyl-L-serine:thiosulfate 2-amino-2-carboxyethyltransferase (reducing, L-cysteine-forming) (rxn05733_c0), EC 2.5.1.47
   O-Acetyl-L-serine + H2S2O3 + trdrd => H+ + Acetate + L-Cysteine + trdox + Sulfite  (cytosol)
   Genes: k141_146053_1265_2191

S-methyl-5-thio-alpha-D-ribose 1-phosphate degradation III
1. O3-acetyl-L-serine:thiosulfate 2-amino-2-carboxyethyltransferase (reducing, L-cysteine-forming) (rxn05733_c0), EC 2.5.1.47
   O-Acetyl-L-serine + H2S2O3 + trdrd => H+ + Acetate + L-Cysteine + trdox + Sulfite  (cytosol)
   Genes: k141_146053_1265_2191

octane oxidation
1. Rubredoxin:NAD+ oxidoreductase (rxn06071_c0), EC 1.18.1.3
   H+ + NAD + 2 Reduced rubredoxin <=> NADH + 2 Oxidized rubredoxin  (cytosol)
   Genes: k141_114187_3357_577

FD-NADH-OXIDO
1. Rubredoxin:NAD+ oxidoreductase (rxn06071_c0), EC 1.18.1.3
   H+ + NAD + 2 Reduced rubredoxin <=> NADH + 2 Oxidized rubredoxin  (cytosol)
   Genes: k141_114187_3357_577
2. Ferredoxin:NAD oxidoreductase (rxn06990_c0), EC 1.18.1.3
   H+ + NAD + 2 Reducedferredoxin => NADH + 2 Oxidizedferredoxin  (cytosol)
   Genes: k141_114187_3357_577

pyrimidine deoxyribonucleotide phosphorylation
1. ATP:deoxynucleoside-phosphate phosphotransferase (rxn06630_c0), EC 2.7.4.25, 2.7.4.14, 2.7.4.13
   ATP + Deoxynucleoside phosphate <=> ADP + Deoxynucleoside diphosphate  (cytosol)
   Genes: k141_130626_2764_2102

glutaminyl-tRNAgln biosynthesis via transamidation
1. L-Glutamate:tRNA(Glu) ligase (AMP-forming) (rxn06937_c0), EC 6.1.1.17
   ATP + L-Glutamate + tRNA-Glu => PPi + AMP + H+ + L-Glutamyl-tRNA-Glu  (cytosol)
   Genes: k141_63648_1070_2407

polymyxin resistance
1. rxn07474 (rxn07474_c0), EC 2.6.1.92, 2.6.1.87
   L-Glutamate + UDP-L-Ara4O <=> 2-Oxoglutarate + UDP-L-Ara4N  (cytosol)
   Genes: k141_22530_12016_13056

2-O-alpha-mannosyl-D-glycerate degradation
1. ATP:(R)-glycerate 2-phosphotransferase (rxn08647_c0), EC 2.7.1.165
   ATP + Glycerate => H+ + ADP + 2-Phospho-D-glycerate  (cytosol)
   Genes: k141_127969_8933_10048

formaldehyde assimilation I (serine pathway)
1. ATP:(R)-glycerate 2-phosphotransferase (rxn08647_c0), EC 2.7.1.165
   ATP + Glycerate => H+ + ADP + 2-Phospho-D-glycerate  (cytosol)
   Genes: k141_127969_8933_10048

2-deoxy-D-ribose degradation II
1. ATP:(R)-glycerate 2-phosphotransferase (rxn08647_c0), EC 2.7.1.165
   ATP + Glycerate => H+ + ADP + 2-Phospho-D-glycerate  (cytosol)
   Genes: k141_127969_8933_10048

photorespiration II
1. ATP:(R)-glycerate 2-phosphotransferase (rxn08647_c0), EC 2.7.1.165
   ATP + Glycerate => H+ + ADP + 2-Phospho-D-glycerate  (cytosol)
   Genes: k141_127969_8933_10048

L-malate degradation I
1. malolactic enzyme (rxn11132_c0), EC 4.1.1.101
   H+ + L-Malate => CO2 + L-Lactate  (cytosol)
   Genes: k141_138303_7835_9004

L-arginine degradation IX (arginine:pyruvate transaminase pathway)
1. L-arginine:pyruvate aminotransferase (rxn11731_c0), EC 2.6.1.84
   Pyruvate + L-Arginine <=> L-Alanine + 2-Oxo-5-guanidinopentanoate  (cytosol)
   Genes: k141_19192_19071_20153

succinate fermentation to butanoate
1. succinate-semialdehyde:NADP+ oxidoreductase (CoA-acylating) (rxn16140_c0), EC 1.2.1.76
   H+ + NADPH + Succinyl-CoA <=> NADP + CoA + 4-Oxobutanoate  (cytosol)
   Genes: k141_129290_14472_13114

crotonyl-CoA/ethylmalonyl-CoA/hydroxybutyryl-CoA cycle (engineered)
1. succinate-semialdehyde:NADP+ oxidoreductase (CoA-acylating) (rxn16140_c0), EC 1.2.1.76
   H+ + NADPH + Succinyl-CoA <=> NADP + CoA + 4-Oxobutanoate  (cytosol)
   Genes: k141_129290_14472_13114

L-alanine biosynthesis III
1. RXN-9787 (rxn25837_c0), EC 2.8.1.7
   L-Cysteine + a [ThiI sulfur-carrier protein]-L-cysteine => L-Alanine + a ThiI persulfide  (cytosol)
   Genes: k141_183448_811_1926
2. RXN-9788 (rxn25838_c0), EC 2.8.1.7
   2 Reducedferredoxin + a ThiI persulfide + Adenylated-ThiS-Proteins => AMP + 2 Oxidizedferredoxin + a [ThiI sulfur-carrier protein]-L-cysteine + C-terminal Gly-NH-CH(2)-C(O)SH residue  (cytosol)
   Genes: k141_183448_811_1926

molybdopterin biosynthesis
1. RXN-9787 (rxn25837_c0), EC 2.8.1.7
   L-Cysteine + a [ThiI sulfur-carrier protein]-L-cysteine => L-Alanine + a ThiI persulfide  (cytosol)
   Genes: k141_183448_811_1926
2. RXN-9788 (rxn25838_c0), EC 2.8.1.7
   2 Reducedferredoxin + a ThiI persulfide + Adenylated-ThiS-Proteins => AMP + 2 Oxidizedferredoxin + a [ThiI sulfur-carrier protein]-L-cysteine + C-terminal Gly-NH-CH(2)-C(O)SH residue  (cytosol)
   Genes: k141_183448_811_1926

thiazole component of thiamine diphosphate biosynthesis II
1. RXN-9787 (rxn25837_c0), EC 2.8.1.7
   L-Cysteine + a [ThiI sulfur-carrier protein]-L-cysteine => L-Alanine + a ThiI persulfide  (cytosol)
   Genes: k141_183448_811_1926
2. RXN-9788 (rxn25838_c0), EC 2.8.1.7
   2 Reducedferredoxin + a ThiI persulfide + Adenylated-ThiS-Proteins => AMP + 2 Oxidizedferredoxin + a [ThiI sulfur-carrier protein]-L-cysteine + C-terminal Gly-NH-CH(2)-C(O)SH residue  (cytosol)
   Genes: k141_183448_811_1926

thiazole component of thiamine diphosphate biosynthesis I
1. RXN-9787 (rxn25837_c0), EC 2.8.1.7
   L-Cysteine + a [ThiI sulfur-carrier protein]-L-cysteine => L-Alanine + a ThiI persulfide  (cytosol)
   Genes: k141_183448_811_1926
2. RXN-9788 (rxn25838_c0), EC 2.8.1.7
   2 Reducedferredoxin + a ThiI persulfide + Adenylated-ThiS-Proteins => AMP + 2 Oxidizedferredoxin + a [ThiI sulfur-carrier protein]-L-cysteine + C-terminal Gly-NH-CH(2)-C(O)SH residue  (cytosol)
   Genes: k141_183448_811_1926

[2Fe-2S] iron-sulfur cluster biosynthesis
1. RXN-9787 (rxn25837_c0), EC 2.8.1.7
   L-Cysteine + a [ThiI sulfur-carrier protein]-L-cysteine => L-Alanine + a ThiI persulfide  (cytosol)
   Genes: k141_183448_811_1926
2. RXN-9788 (rxn25838_c0), EC 2.8.1.7
   2 Reducedferredoxin + a ThiI persulfide + Adenylated-ThiS-Proteins => AMP + 2 Oxidizedferredoxin + a [ThiI sulfur-carrier protein]-L-cysteine + C-terminal Gly-NH-CH(2)-C(O)SH residue  (cytosol)
   Genes: k141_183448_811_1926

tRNA-uridine 2-thiolation and selenation (bacteria)
1. RXN-9787 (rxn25837_c0), EC 2.8.1.7
   L-Cysteine + a [ThiI sulfur-carrier protein]-L-cysteine => L-Alanine + a ThiI persulfide  (cytosol)
   Genes: k141_183448_811_1926
2. RXN-9788 (rxn25838_c0), EC 2.8.1.7
   2 Reducedferredoxin + a ThiI persulfide + Adenylated-ThiS-Proteins => AMP + 2 Oxidizedferredoxin + a [ThiI sulfur-carrier protein]-L-cysteine + C-terminal Gly-NH-CH(2)-C(O)SH residue  (cytosol)
   Genes: k141_183448_811_1926

bis(guanylyl molybdopterin) cofactor sulfurylation
1. RXN-9787 (rxn25837_c0), EC 2.8.1.7
   L-Cysteine + a [ThiI sulfur-carrier protein]-L-cysteine => L-Alanine + a ThiI persulfide  (cytosol)
   Genes: k141_183448_811_1926
2. RXN-9788 (rxn25838_c0), EC 2.8.1.7
   2 Reducedferredoxin + a ThiI persulfide + Adenylated-ThiS-Proteins => AMP + 2 Oxidizedferredoxin + a [ThiI sulfur-carrier protein]-L-cysteine + C-terminal Gly-NH-CH(2)-C(O)SH residue  (cytosol)
   Genes: k141_183448_811_1926

cytidylyl molybdenum cofactor sulfurylation
1. RXN-9787 (rxn25837_c0), EC 2.8.1.7
   L-Cysteine + a [ThiI sulfur-carrier protein]-L-cysteine => L-Alanine + a ThiI persulfide  (cytosol)
   Genes: k141_183448_811_1926
2. RXN-9788 (rxn25838_c0), EC 2.8.1.7
   2 Reducedferredoxin + a ThiI persulfide + Adenylated-ThiS-Proteins => AMP + 2 Oxidizedferredoxin + a [ThiI sulfur-carrier protein]-L-cysteine + C-terminal Gly-NH-CH(2)-C(O)SH residue  (cytosol)
   Genes: k141_183448_811_1926

THIAZOLE-SYN-GS1
1. RXN-9787 (rxn25837_c0), EC 2.8.1.7
   L-Cysteine + a [ThiI sulfur-carrier protein]-L-cysteine => L-Alanine + a ThiI persulfide  (cytosol)
   Genes: k141_183448_811_1926
2. RXN-9788 (rxn25838_c0), EC 2.8.1.7
   2 Reducedferredoxin + a ThiI persulfide + Adenylated-ThiS-Proteins => AMP + 2 Oxidizedferredoxin + a [ThiI sulfur-carrier protein]-L-cysteine + C-terminal Gly-NH-CH(2)-C(O)SH residue  (cytosol)
   Genes: k141_183448_811_1926

tetrahydromethanopterin biosynthesis
1. 7,8-dihydropterin-6-yl-methyl-4-(?-D-ribofuranosyl)aminobenzene 5'-phosphate synthase (rxn46822_c0), EC 2.5.1.105
   [1-(2-amino-7-methyl-4-oxo-7,8-dihydro-3H-pteridin-6-yl)]ethyl diphosphate + (1S)-1-(4-aminophenyl)-1,4-anhydro-5-O-phosphonato-D-ribitol => PPi + [1-(2-amino-7-methyl-4-oxo-7,8-dihydro-3H-pteridin-6-yl)]ethyl-4-(beta-D-ribofuranosyl)aminobenzene 5'-phosphate  (cytosol)
   Genes: k141_127969_5386_6210

NADP-RED-FD-NADH
1. Coupled NADP reduction via ferredoxin and NADH (Nfn) (rxn90018_c0), EC 1.6.1.4
   H+ + NADH + 2 NADP + 2 Reducedferredoxin => NAD + 2 NADPH + 2 Oxidizedferredoxin  (cytosol)
   Genes: k141_100330_1185_394

(1,4)-beta-D-xylan degradation
1. Extracellular xylooligosaccharide degradation (rxn90114_c0), EC 3.2.1.37
   9 H2O + Xylan-b-1-4-e0 => 10 Xylose  (extracellular space)
   Genes: k141_158950_5153_6586